One subsystem of GCF_964252575.1 (pascalaldo/bigg_models_data), a genome-scale metabolic model of an organism or community that the file does not name: 3 reactions and 2 genes.
The model file names no subsystems; reactions are grouped by the subsystem or pathway that their identifiers have in BiGG, VMH, KEGG or MetaCyc, so a group may be only a fragment of its pathway.

reaction | equation | compartment | EC | gene rule | PMID
SERDA | L-Serine -> 2-aminoprop-2-enoate + H2O + H+ | cytosol | - | CLOINNGCF_964252575_14095 | -
APDH | 2-aminoprop-2-enoate + H2O + H+ -> Ammonium + Pyruvate | cytosol | - | - | -
Serine racemase | L-Serine <-> D-Serine | cytosol | 5.1.1.10, 5.1.1.18 | CLOINNGCF_964252575_17985 | -

Genes: CLOINNGCF_964252575_14095, CLOINNGCF_964252575_17985

Subsystem: Glycine, serine and threonine metabolism